EMBL GEMs Brevibacillus borstelensis AK1: Purine and Pyrimidine Biosynthesis
Organism: Brevibacillus borstelensis AK1
22 reactions and 20 genes.
The model file names no subsystems; reactions are grouped by the subsystem or pathway that their identifiers have in BiGG, VMH, KEGG or MetaCyc, so a group may be only a fragment of its pathway.

- L-Aspartate + GTP + IMP => N6-(1,2-Dicarboxyethyl)-AMP + GDP + 2 H+ + Phosphate in the cytosol. Adenylosuccinate synthase (EC 6.3.4.4), encoded by WP_003388824.1.
- N6-(1,2-Dicarboxyethyl)-AMP <=> AMP + Fumarate in the cytosol. Adenylsuccinate lyase (EC 4.3.2.2), encoded by purB.
- (S)-2-[5-Amino-1-(5-phospho-D-ribosyl)imidazole-4-carboxamido]succinate <=> 5-Amino-1-(5-Phospho-D-ribosyl)imidazole-4-carboxamide + Fumarate in the cytosol. Adenylosuccinate lyase (EC 4.3.2.2), encoded by purB.
- 10-Formyltetrahydrofolate + 5-Amino-1-(5-Phospho-D-ribosyl)imidazole-4-carboxamide <=> 5-Formamido-1-(5-phospho-D-ribosyl)imidazole-4-carboxamide + 5,6,7,8-Tetrahydrofolate in the cytosol. Phosphoribosylaminoimidazolecarboxamide formyltransferase (EC 2.1.2.3), encoded by WP_003389446.1.
- 10-Formyltetrahydrofolate + N1-(5-Phospho-D-ribosyl)glycinamide <=> N2-Formyl-N1-(5-phospho-D-ribosyl)glycinamide + H+ + 5,6,7,8-Tetrahydrofolate in the cytosol. Phosphoribosylglycinamide formyltransferase (EC 2.1.2.2), encoded by WP_035989871.1.
- 5-amino-1-(5-phospho-D-ribosyl)imidazole-4-carboxylate <=> 5-phosphoribosyl-5-carboxyaminoimidazole in the cytosol. Phosphoribosylaminoimidazole carboxylase (mutase rxn) (EC 5.4.99.18), encoded by larB.
- L-Aspartate + Carbamoyl phosphate => N-Carbamoyl-L-aspartate + H+ + Phosphate in the cytosol. Aspartate carbamoyltransferase (EC 2.1.3.2), encoded by WP_035988802.1.
- (S)-Dihydroorotate + H2O <=> N-Carbamoyl-L-aspartate + H+ in the cytosol. Dihydroorotase (EC 3.5.2.3), encoded by WP_003386194.1 or ACPT9H_RS08605.
- ATP + L-Glutamine + H2O + UTP => ADP + CTP + L-Glutamate + 2 H+ + Phosphate in the cytosol. CTP synthase (glutamine) (EC 6.3.4.2), encoded by WP_003388456.1.
- (S)-Dihydroorotate + Ubiquinone-8 => Orotate + Ubiquinol-8 in the cytosol. Dihydoorotic acid dehydrogenase (quinone8), encoded by WP_003391251.1.
- Orotidine 5'-phosphate + Diphosphate <=> Orotate + 5-Phospho-alpha-D-ribose 1-diphosphate in the cytosol. Orotate phosphoribosyltransferase (EC 2.4.2.10), encoded by pyrE.
- L-Glutamine + H2O + 5-Phospho-alpha-D-ribose 1-diphosphate => L-Glutamate + Diphosphate + 5-Phospho-beta-D-ribosylamine in the cytosol. Glutamine phosphoribosyldiphosphate amidotransferase (EC 2.4.2.14), encoded by WP_003389454.1.
- ATP + Glycine + 5-Phospho-beta-D-ribosylamine <=> ADP + N1-(5-Phospho-D-ribosyl)glycinamide + H+ + Phosphate in the cytosol. Phosphoribosylglycinamide synthase (EC 6.3.4.13), encoded by WP_003389445.1.
- (S)-Dihydroorotate + Menaquinone 8 => Menaquinol 8 + Orotate in the cytosol. Dihydroorotic acid (menaquinone-8), encoded by WP_003391251.1.
- (S)-Dihydroorotate + O2 => Hydrogen peroxide + Orotate in the cytosol. Dihydoorotic acid dehydrogenase  irreversible (EC 1.3.99.11), encoded by WP_003391251.1.
- H2O + IMP + Nicotinamide adenine dinucleotide => H+ + Nicotinamide adenine dinucleotide - reduced + Xanthosine 5'-phosphate in the cytosol. IMP dehydrogenase (EC 1.1.1.205), encoded by ACPT9H_RS07355 or guaB.
- ATP + L-Glutamine + H2O + Xanthosine 5'-phosphate => AMP + L-Glutamate + GMP + 2 H+ + Diphosphate in the cytosol. GMP synthase (EC 6.3.5.2), encoded by guaA.
- DATP + GMP <=> DADP + GDP in the cytosol. Guanylate kinase  GMPdATP (EC 2.7.4.8), encoded by gmk.
- H+ + Orotidine 5'-phosphate => CO2 + UMP in the cytosol. Orotidine-5'-phosphate decarboxylase (EC 4.1.1.23), encoded by WP_003386190.1.
- ATP + 2-(Formamido)-N1-(5-phospho-D-ribosyl)acetamidine => ADP + 5-amino-1-(5-phospho-D-ribosyl)imidazole + 2 H+ + Phosphate in the cytosol. Phosphoribosylaminoimidazole synthase (EC 6.3.3.1), encoded by purM.
- 5-amino-1-(5-phospho-D-ribosyl)imidazole + ATP + Bicarbonate => 5-phosphoribosyl-5-carboxyaminoimidazole + ADP + H+ + Phosphate in the cytosol. Phosphoribosylaminoimidazole carboxylase (EC 6.3.4.18), encoded by larB.
- 5-amino-1-(5-phospho-D-ribosyl)imidazole-4-carboxylate + L-Aspartate + ATP => (S)-2-[5-Amino-1-(5-phospho-D-ribosyl)imidazole-4-carboxamido]succinate + ADP + H+ + Phosphate in the cytosol. Phosphoribosylaminoimidazolesuccinocarboxamide synthase (EC 6.3.2.6), encoded by WP_003389460.1.

Genes: purB, WP_003388824.1, WP_003389446.1, larB, WP_035988802.1, WP_003388456.1, WP_003391251.1, WP_003386194.1, ACPT9H_RS08605, WP_035989871.1, gmk, WP_003389454.1, guaA, ACPT9H_RS07355, guaB, WP_003386190.1, pyrE, WP_003389445.1, purM, WP_003389460.1